reductive acetyl coenzyme A pathway I (homoacetogenic bacteria) in an organism or community that the file does not name
Subsystem of agita_genomic (mishakula-group/Dechloromonas_agitata_GSM), a genome-scale metabolic model of an organism or community that the file does not name. It holds 4 reactions and 2 genes.

reaction | equation | compartment | EC | gene rule | PMID
rxn00103_c0: Formate:NADP+ oxidoreductase | NADP-c0 + Formate-c0 => CO2-c0 + NADPH-c0 | cytosol | 1.17.1.10 | NZ_KI912532_1_1843302_1845971 | -
MTHFD: 5,10-methylenetetrahydrofolate:NADP+ oxidoreductase | NADP-c0 + 5-10-Methylenetetrahydrofolate <=> NADPH-c0 + 5-10-Methenyltetrahydrofolate-c0 | cytosol | 1.5.1.5 | NZ_KI912532_1_446050_445202 | -
MTHFC: 5,10-Methenyltetrahydrofolate 5-hydrolase (decyclizing) | H2O-c0 + 5-10-Methenyltetrahydrofolate-c0 <=> H+-c0 + 10-Formyltetrahydrofolate-c0 | cytosol | 3.5.4.9 | NZ_KI912532_1_446050_445202 | -
FTHFLi: Formate:tetrahydrofolate ligase (ADP-forming) | ATP-c0 + Formate-c0 + Tetrahydrofolate => Phosphate-c0 + ADP-c0 + 10-Formyltetrahydrofolate-c0 | cytosol | 6.3.4.3 | - | -

Genes: NZ_KI912532_1_1843302_1845971, NZ_KI912532_1_446050_445202